Transport, extracellular in Brochothrix thermosphacta DSM 20171 FSL F6 1036
Subsystem of EMBL GEMs Brochothrix thermosphacta DSM 20171 FSL F6 1036, a genome-scale metabolic model of Brochothrix thermosphacta DSM 20171 FSL F6 1036. It holds 36 reactions and 33 genes.
The model file names no subsystems; reactions are grouped by the subsystem or pathway that their identifiers have in BiGG, VMH, KEGG or MetaCyc, so a group may be only a fragment of its pathway.

1. 4 aminobutyrate reversible transport in via proton symport (ABUTt2r)
   4-Aminobutanoate [extracellular space] + H+ [extracellular space] ⇌ 4-Aminobutanoate [cytosol] + H+ [cytosol]
   Genes: BFC19_RS05520 [WP_029091913_1]

2. Acetaldehyde reversible transport (ACALDt)
   Acetaldehyde [extracellular space] ⇌ Acetaldehyde [cytosol]
   Genes: none (spontaneous)

3. L alanine reversible transport via proton symport (ALAt2r)
   L-Alanine [extracellular space] + H+ [extracellular space] ⇌ L-Alanine [cytosol] + H+ [cytosol]
   Genes: WP_029090948.1

4. Butyrate transport via proton symport, reversible (BUTt2r)
   Butyrate (n-C4:0) [extracellular space] + H+ [extracellular space] ⇌ Butyrate (n-C4:0) [cytosol] + H+ [cytosol]

5. CO2 transporter via diffusion (CO2t)
   CO2 [extracellular space] ⇌ CO2 [cytosol]
   Genes: none (spontaneous)

6. Deoxycytidine transport in via proton symport (DCYTt2)
   Deoxycytidine [extracellular space] + H+ [extracellular space] → Deoxycytidine [cytosol] + H+ [cytosol]
   Genes: BFC19_RS02430 [WP_029092623_1]

7. D lactate transport via proton symport (D_LACt2)
   H+ [extracellular space] + D-Lactate [extracellular space] ⇌ H+ [cytosol] + D-Lactate [cytosol]
   Genes: BFC19_RS00195 [WP_029092022_1]

8. Deoxyribose transport via ABC system (DRIBabc)
   ATP [cytosol] + H2O [cytosol] + Deoxyribose [extracellular space] → ADP [cytosol] + H+ [cytosol] + Phosphate [cytosol] + Deoxyribose [cytosol]
   Genes: WP_029092280.1 and rbsC [WP_029092281_1] and BFC19_RS11005 [WP_029092282_1] and WP_029092283.1

9. D-glucose transport in via proton symport (GLCt2)
   D-Glucose [extracellular space] + H+ [extracellular space] → D-Glucose [cytosol] + H+ [cytosol]
   Genes: BFC19_RS09085 [WP_029091766_1]

10. Glyceraldehyde facilitated diffusion (GLYALDt)
   D-Glyceraldehyde [extracellular space] ⇌ D-Glyceraldehyde [cytosol]
   Genes: BFC19_RS05740 [WP_029090819_1]

11. Glycolate transport via proton symport, reversible (GLYCLTt2r)
   Glycolate [extracellular space] + H+ [extracellular space] ⇌ Glycolate [cytosol] + H+ [cytosol]
   Genes: BFC19_RS00195 [WP_029092022_1]

12. Glycerol transport via channel (GLYCt)
   Glycerol [cytosol] ⇌ Glycerol [extracellular space]
   Genes: WP_029090662.1 or BFC19_RS05740 [WP_029090819_1]

13. Glycine reversible transport via proton symport (GLYt2r)
   Glycine [extracellular space] + H+ [extracellular space] ⇌ Glycine [cytosol] + H+ [cytosol]
   Genes: WP_029090948.1

14. Guanine reversible transport via proton symport (GUAt2r)
   Guanine [extracellular space] + H+ [extracellular space] → Guanine [cytosol] + H+ [cytosol]
   Genes: WP_029090543.1 or WP_029091740.1

15. H2O transport via diffusion (H2Ot)
   H2O [extracellular space] ⇌ H2O [cytosol]
   Genes: none (spontaneous)

16. H2St
   Hydrogen sulfide [extracellular space] ⇌ Hydrogen sulfide [cytosol]
   Genes: none (spontaneous)

17. Hypoxanthine reversible transport via proton symport (HXANt2r)
   H+ [extracellular space] + Hypoxanthine [extracellular space] → H+ [cytosol] + Hypoxanthine [cytosol]
   Genes: WP_029090543.1 or WP_029091740.1

18. Potassium reversible transport  via proton symport (Kt2r)
   H+ [extracellular space] + Potassium [extracellular space] → H+ [cytosol] + Potassium [cytosol]
   Genes: BFC19_RS11270 [WP_036027605_1] or (BFC19_RS11270 [WP_036027605_1] and WP_051535991.1)

19. Lactose transport via proton symport (LCTSt)
   H+ [extracellular space] + Lactose [extracellular space] ⇌ H+ [cytosol] + Lactose [cytosol]

20. L lactate reversible transport via proton symport (L_LACt2r)
   H+ [extracellular space] + L-Lactate [extracellular space] ⇌ H+ [cytosol] + L-Lactate [cytosol]
   Genes: BFC19_RS00195 [WP_029092022_1]

21. L lysine reversible transport via proton symport (LYSt2r)
   H+ [extracellular space] + L-Lysine [extracellular space] → H+ [cytosol] + L-Lysine [cytosol]
   Genes: WP_029090540.1

22. D mannose transport in via proton symport (MANt2)
   H+ [extracellular space] + D-Mannose [extracellular space] → H+ [cytosol] + D-Mannose [cytosol]
   Genes: BFC19_RS09085 [WP_029091766_1]

23. Melibiose transport in via symport (MELIBt2)
   H+ [extracellular space] + Melibiose [extracellular space] → H+ [cytosol] + Melibiose [cytosol]
   Genes: WP_029091434.1

24. Sodium proton antiporter  HNA is 11 (NAt3_1)
   Sodium [cytosol] + H+ [extracellular space] → H+ [cytosol] + Sodium [extracellular space]
   Genes: WP_029090698.1 or WP_029091110.1 or BFC19_RS05485 [WP_029091918_1] or WP_029091919.1 or WP_029091920.1 or BFC19_RS05470 [WP_029091921_1] or BFC19_RS05465 [WP_029091922_1] or WP_029091923.1 or WP_080712937.1

25. Ammonia reversible transport (NH4t)
   Ammonium [extracellular space] ⇌ Ammonium [cytosol]
   Genes: BFC19_RS03955 [WP_029090604_1] (can also be spontaneous)

26. NMN permease (NMNP)
   NMN [extracellular space] → NMN [cytosol]
   Genes: WP_036027574.1

27. O2 transport  diffusion (O2t)
   O2 [extracellular space] ⇌ O2 [cytosol]
   Genes: none (spontaneous)

28. Phosphate reversible transport via symport (PIt2r)
   H+ [extracellular space] + Phosphate [extracellular space] ⇌ H+ [cytosol] + Phosphate [cytosol]
   Genes: BFC19_RS09825 [WP_029091428_1]

29. Pantothenate reversible transport via proton symport (PNTOt2)
   H+ [extracellular space] + (R)-Pantothenate [extracellular space] ⇌ H+ [cytosol] + (R)-Pantothenate [cytosol]

30. Putrescine/ornithine antiporter (PTRCORNt7)
   Ornithine [cytosol] + Putrescine [extracellular space] ⇌ Putrescine [cytosol] + Ornithine [extracellular space]
   Genes: WP_029091710.1

31. Spermidine transport out via proton antiport (SPMDt3)
   Spermidine [cytosol] + H+ [extracellular space] → H+ [cytosol] + Spermidine [extracellular space]
   Genes: WP_029091408.1

32. Succinate transport via proton symport (SUCCt2r)
   H+ [extracellular space] + Succinate [extracellular space] ⇌ H+ [cytosol] + Succinate [cytosol]
   Genes: WP_029091867.1

33. Thiamine transport in via proton symport (THMt2)
   H+ [extracellular space] + Thiamin [extracellular space] → H+ [cytosol] + Thiamin [cytosol]

34. Urea transport via facilitate diffusion (UREAt)
   Urea [extracellular space] ⇌ Urea [cytosol]
   Genes: BFC19_RS05740 [WP_029090819_1]

35. Uridine transport in via proton symport (URIt2)
   H+ [extracellular space] + Uridine [extracellular space] → H+ [cytosol] + Uridine [cytosol]
   Genes: BFC19_RS08500 [WP_029091859_1] or BFC19_RS02430 [WP_029092623_1]

36. Xanthosine transport in via proton symport (XTSNt2)
   H+ [extracellular space] + Xanthosine [extracellular space] ⇌ H+ [cytosol] + Xanthosine [cytosol]
   Genes: BFC19_RS08500 [WP_029091859_1]

Genes: BFC19_RS05520, WP_029090948.1, BFC19_RS02430, BFC19_RS00195, WP_029092280.1, rbsC, BFC19_RS11005, WP_029092283.1, BFC19_RS09085, BFC19_RS05740, WP_029090662.1, WP_029090543.1, WP_029091740.1, BFC19_RS11270, WP_051535991.1, WP_029090540.1, WP_029091434.1, WP_029090698.1, WP_029091110.1, BFC19_RS05485, WP_029091919.1, WP_029091920.1, BFC19_RS05470, BFC19_RS05465, WP_029091923.1, WP_080712937.1, BFC19_RS03955, WP_036027574.1, BFC19_RS09825, WP_029091710.1, WP_029091408.1, WP_029091867.1, BFC19_RS08500